Pathway: Fatty acid biosynthesis - Planococcus sp. MB-3u-03
KEGG pathway plx00061
Organism: Planococcus sp. MB-3u-03 (Prokaryotes > Bacteria > Bacilli > Planococcus)
The steps and any description are KEGG's general ones. This genome's genes are matched to them by orthology.
Class: Metabolism > Lipid metabolism

Fatty acid biosynthesis, elongation (module M00083, complete in this genome)
1. Acetyl-[acyl-carrier protein] + Malonyl-[acyl-carrier protein] => Acetoacetyl-[acp]. Acetyl-[acyl-carrier protein] + Malonyl-[acyl-carrier protein] <=> Acetoacetyl-[acp] + CO2 + Acyl-carrier protein (R04355, EC 2.3.1.179). Catalysed by 3-oxoacyl-[acyl-carrier-protein] synthase II: fabF (CW734_12290).
2. Acetoacetyl-[acp] <=> (3R)-3-Hydroxybutanoyl-[acyl-carrier protein]. (3R)-3-Hydroxybutanoyl-[acyl-carrier protein] + NADP+ <=> Acetoacetyl-[acp] + NADPH + H+ (R04533, EC 1.1.1.100). Catalysed by 3-oxoacyl-[acyl-carrier protein] reductase: CW734_16845, CW734_03060, CW734_05550, CW734_11090, CW734_11375, CW734_04400.
3. (3R)-3-Hydroxybutanoyl-[acyl-carrier protein] <=> But-2-enoyl-[acyl-carrier protein]. (3R)-3-Hydroxybutanoyl-[acyl-carrier protein] <=> But-2-enoyl-[acyl-carrier protein] + H2O (R04428, EC 4.2.1.59). Catalysed by 3-hydroxyacyl-[acyl-carrier-protein] dehydratase: fabZ (CW734_14190).
4. But-2-enoyl-[acyl-carrier protein] <=> Butyryl-[acp]. Butyryl-[acp] + NAD+ <=> But-2-enoyl-[acyl-carrier protein] + NADH + H+ (R04429, EC 1.3.1.9). Catalysed by enoyl-[acyl-carrier protein] reductase I: CW734_12160. Alternatively: Butyryl-[acp] + NADP+ <=> But-2-enoyl-[acyl-carrier protein] + NADPH + H+ (R04430, EC 1.3.1.10, 1.3.1.104). Catalysed by enoyl-[acyl-carrier protein] reductase I: CW734_12160; enoyl-[acyl-carrier protein] reductase III: CW734_06355.
5. Butyryl-[acp] + Malonyl-[acyl-carrier protein] => 3-Oxohexanoyl-[acp]. Butyryl-[acp] + Malonyl-[acyl-carrier protein] <=> 3-Oxohexanoyl-[acp] + CO2 + Acyl-carrier protein (R04952, EC 2.3.1.179). Catalysed by 3-oxoacyl-[acyl-carrier-protein] synthase II: fabF.
6. 3-Oxohexanoyl-[acp] <=> (3R)-3-Hydroxyhexanoyl-[acyl-carrier protein]. (3R)-3-Hydroxyhexanoyl-[acyl-carrier protein] + NADP+ <=> 3-Oxohexanoyl-[acp] + NADPH + H+ (R04953, EC 1.1.1.100). Catalysed by 3-oxoacyl-[acyl-carrier protein] reductase: CW734_16845, CW734_03060, CW734_05550, CW734_11090, CW734_11375, CW734_04400.
7. (3R)-3-Hydroxyhexanoyl-[acyl-carrier protein] <=> trans-Hex-2-enoyl-[acp]. (3R)-3-Hydroxyhexanoyl-[acyl-carrier protein] <=> trans-Hex-2-enoyl-[acp] + H2O (R04954, EC 4.2.1.59). Catalysed by 3-hydroxyacyl-[acyl-carrier-protein] dehydratase: fabZ.
8. trans-Hex-2-enoyl-[acp] <=> Hexanoyl-[acp]. Hexanoyl-[acp] + NAD+ <=> trans-Hex-2-enoyl-[acp] + NADH + H+ (R04955, EC 1.3.1.9). Catalysed by enoyl-[acyl-carrier protein] reductase I: CW734_12160. Alternatively: Hexanoyl-[acp] + NADP+ <=> trans-Hex-2-enoyl-[acp] + NADPH + H+ (R04956, EC 1.3.1.10, 1.3.1.104). Catalysed by enoyl-[acyl-carrier protein] reductase I: CW734_12160; enoyl-[acyl-carrier protein] reductase III: CW734_06355.
9. Hexanoyl-[acp] + Malonyl-[acyl-carrier protein] => 3-Oxooctanoyl-[acp]. Hexanoyl-[acp] + Malonyl-[acyl-carrier protein] <=> 3-Oxooctanoyl-[acp] + CO2 + Acyl-carrier protein (R04957, EC 2.3.1.179). Catalysed by 3-oxoacyl-[acyl-carrier-protein] synthase II: fabF.
10. 3-Oxooctanoyl-[acp] <=> (3R)-3-Hydroxyoctanoyl-[acyl-carrier protein]. (3R)-3-Hydroxyoctanoyl-[acyl-carrier protein] + NADP+ <=> 3-Oxooctanoyl-[acp] + NADPH + H+ (R04536, EC 1.1.1.100). Catalysed by 3-oxoacyl-[acyl-carrier protein] reductase: CW734_16845, CW734_03060, CW734_05550, CW734_11090, CW734_11375, CW734_04400.
11. (3R)-3-Hydroxyoctanoyl-[acyl-carrier protein] <=> trans-Oct-2-enoyl-[acp]. (3R)-3-Hydroxyoctanoyl-[acyl-carrier protein] <=> trans-Oct-2-enoyl-[acp] + H2O (R04537, EC 4.2.1.59). Catalysed by 3-hydroxyacyl-[acyl-carrier-protein] dehydratase: fabZ.
12. trans-Oct-2-enoyl-[acp] <=> Octanoyl-[acp]. Octanoyl-[acp] + NAD+ <=> trans-Oct-2-enoyl-[acp] + NADH + H+ (R04958, EC 1.3.1.9). Catalysed by enoyl-[acyl-carrier protein] reductase I: CW734_12160. Alternatively: Octanoyl-[acp] + NADP+ <=> trans-Oct-2-enoyl-[acp] + NADPH + H+ (R04959, EC 1.3.1.10, 1.3.1.104). Catalysed by enoyl-[acyl-carrier protein] reductase I: CW734_12160; enoyl-[acyl-carrier protein] reductase III: CW734_06355.
13. Octanoyl-[acp] + Malonyl-[acyl-carrier protein] => 3-Oxodecanoyl-[acp]. Octanoyl-[acp] + Malonyl-[acyl-carrier protein] <=> 3-Oxodecanoyl-[acp] + CO2 + Acyl-carrier protein (R04960, EC 2.3.1.179). Catalysed by 3-oxoacyl-[acyl-carrier-protein] synthase II: fabF.
14. 3-Oxodecanoyl-[acp] <=> (3R)-3-Hydroxydecanoyl-[acyl-carrier protein]. (3R)-3-Hydroxydecanoyl-[acyl-carrier protein] + NADP+ <=> 3-Oxodecanoyl-[acp] + NADPH (R04534, EC 1.1.1.100). Catalysed by 3-oxoacyl-[acyl-carrier protein] reductase: CW734_16845, CW734_03060, CW734_05550, CW734_11090, CW734_11375, CW734_04400.
15. (3R)-3-Hydroxydecanoyl-[acyl-carrier protein] <=> trans-Dec-2-enoyl-[acp]. (3R)-3-Hydroxydecanoyl-[acyl-carrier protein] <=> trans-Dec-2-enoyl-[acp] + H2O (R04535, EC 4.2.1.59). Catalysed by 3-hydroxyacyl-[acyl-carrier-protein] dehydratase: fabZ.
16. trans-Dec-2-enoyl-[acp] <=> Decanoyl-[acp]. Decanoyl-[acp] + NAD+ <=> trans-Dec-2-enoyl-[acp] + NADH + H+ (R04961, EC 1.3.1.9). Catalysed by enoyl-[acyl-carrier protein] reductase I: CW734_12160. Alternatively: Decanoyl-[acp] + NADP+ <=> trans-Dec-2-enoyl-[acp] + NADPH + H+ (R04962, EC 1.3.1.10, 1.3.1.104). Catalysed by enoyl-[acyl-carrier protein] reductase I: CW734_12160; enoyl-[acyl-carrier protein] reductase III: CW734_06355.
17. Decanoyl-[acp] + Malonyl-[acyl-carrier protein] => 3-Oxododecanoyl-[acp]. Decanoyl-[acp] + Malonyl-[acyl-carrier protein] <=> 3-Oxododecanoyl-[acp] + CO2 + Acyl-carrier protein (R04963, EC 2.3.1.179). Catalysed by 3-oxoacyl-[acyl-carrier-protein] synthase II: fabF.
18. 3-Oxododecanoyl-[acp] <=> (3R)-3-Hydroxydodecanoyl-[acyl-carrier protein]. (3R)-3-Hydroxydodecanoyl-[acyl-carrier protein] + NADP+ <=> 3-Oxododecanoyl-[acp] + NADPH + H+ (R04964, EC 1.1.1.100). Catalysed by 3-oxoacyl-[acyl-carrier protein] reductase: CW734_16845, CW734_03060, CW734_05550, CW734_11090, CW734_11375, CW734_04400.
19. (3R)-3-Hydroxydodecanoyl-[acyl-carrier protein] <=> trans-Dodec-2-enoyl-[acp]. (3R)-3-Hydroxydodecanoyl-[acyl-carrier protein] <=> trans-Dodec-2-enoyl-[acp] + H2O (R04965, EC 4.2.1.59). Catalysed by 3-hydroxyacyl-[acyl-carrier-protein] dehydratase: fabZ.
20. trans-Dodec-2-enoyl-[acp] <=> Dodecanoyl-[acyl-carrier protein]. Dodecanoyl-[acyl-carrier protein] + NAD+ <=> trans-Dodec-2-enoyl-[acp] + NADH + H+ (R04724, EC 1.3.1.9). Catalysed by enoyl-[acyl-carrier protein] reductase I: CW734_12160. Alternatively: Dodecanoyl-[acyl-carrier protein] + NADP+ <=> trans-Dodec-2-enoyl-[acp] + NADPH + H+ (R04725, EC 1.3.1.10, 1.3.1.104). Catalysed by enoyl-[acyl-carrier protein] reductase I: CW734_12160; enoyl-[acyl-carrier protein] reductase III: CW734_06355.
21. Dodecanoyl-[acyl-carrier protein] + Malonyl-[acyl-carrier protein] => 3-Oxotetradecanoyl-[acp]. Dodecanoyl-[acyl-carrier protein] + Malonyl-[acyl-carrier protein] <=> 3-Oxotetradecanoyl-[acp] + CO2 + Acyl-carrier protein (R04726, EC 2.3.1.179). Catalysed by 3-oxoacyl-[acyl-carrier-protein] synthase II: fabF.
22. 3-Oxotetradecanoyl-[acp] <=> (3R)-3-Hydroxytetradecanoyl-[acyl-carrier protein]. (3R)-3-Hydroxytetradecanoyl-[acyl-carrier protein] + NADP+ <=> 3-Oxotetradecanoyl-[acp] + NADPH + H+ (R04566, EC 1.1.1.100). Catalysed by 3-oxoacyl-[acyl-carrier protein] reductase: CW734_16845, CW734_03060, CW734_05550, CW734_11090, CW734_11375, CW734_04400.
23. (3R)-3-Hydroxytetradecanoyl-[acyl-carrier protein] <=> trans-Tetradec-2-enoyl-[acp]. (3R)-3-Hydroxytetradecanoyl-[acyl-carrier protein] <=> trans-Tetradec-2-enoyl-[acp] + H2O (R04568, EC 4.2.1.59). Catalysed by 3-hydroxyacyl-[acyl-carrier-protein] dehydratase: fabZ.
24. trans-Tetradec-2-enoyl-[acp] <=> Tetradecanoyl-[acp]. Tetradecanoyl-[acp] + NAD+ <=> trans-Tetradec-2-enoyl-[acp] + NADH + H+ (R04966, EC 1.3.1.9). Catalysed by enoyl-[acyl-carrier protein] reductase I: CW734_12160. Alternatively: Tetradecanoyl-[acp] + NADP+ <=> trans-Tetradec-2-enoyl-[acp] + NADPH + H+ (R04967, EC 1.3.1.10, 1.3.1.104). Catalysed by enoyl-[acyl-carrier protein] reductase I: CW734_12160; enoyl-[acyl-carrier protein] reductase III: CW734_06355.
25. Tetradecanoyl-[acp] + Malonyl-[acyl-carrier protein] => 3-Oxohexadecanoyl-[acp]. Tetradecanoyl-[acp] + Malonyl-[acyl-carrier protein] <=> 3-Oxohexadecanoyl-[acp] + CO2 + Acyl-carrier protein (R04968, EC 2.3.1.179). Catalysed by 3-oxoacyl-[acyl-carrier-protein] synthase II: fabF.
26. 3-Oxohexadecanoyl-[acp] <=> (3R)-3-Hydroxypalmitoyl-[acyl-carrier protein]. (3R)-3-Hydroxypalmitoyl-[acyl-carrier protein] + NADP+ <=> 3-Oxohexadecanoyl-[acp] + NADPH + H+ (R04543, EC 1.1.1.100). Catalysed by 3-oxoacyl-[acyl-carrier protein] reductase: CW734_16845, CW734_03060, CW734_05550, CW734_11090, CW734_11375, CW734_04400.
27. (3R)-3-Hydroxypalmitoyl-[acyl-carrier protein] <=> trans-Hexadec-2-enoyl-[acp]. (3R)-3-Hydroxypalmitoyl-[acyl-carrier protein] <=> trans-Hexadec-2-enoyl-[acp] + H2O (R04544, EC 4.2.1.59). Catalysed by 3-hydroxyacyl-[acyl-carrier-protein] dehydratase: fabZ.
28. trans-Hexadec-2-enoyl-[acp] <=> Hexadecanoyl-[acp]. Hexadecanoyl-[acp] + NAD+ <=> trans-Hexadec-2-enoyl-[acp] + NADH + H+ (R04969, EC 1.3.1.9). Catalysed by enoyl-[acyl-carrier protein] reductase I: CW734_12160. Alternatively: Hexadecanoyl-[acp] + NADP+ <=> trans-Hexadec-2-enoyl-[acp] + NADPH + H+ (R04970, EC 1.3.1.10, 1.3.1.104). Catalysed by enoyl-[acyl-carrier protein] reductase I: CW734_12160; enoyl-[acyl-carrier protein] reductase III: CW734_06355.

Fatty acid biosynthesis, initiation (module M00082, partly present)
1. Acetyl-CoA <=> Malonyl-CoA. ATP + Acetyl-CoA + HCO3- <=> ADP + Orthophosphate + Malonyl-CoA (R00742, EC 6.4.1.2). Catalysed by acetyl-CoA carboxylase, biotin carboxylase subunit: CW734_11690; acetyl-CoA carboxylase biotin carboxyl carrier protein: CW734_09205, CW734_11685.
2. Malonyl-CoA => Malonyl-[acyl-carrier protein]. Malonyl-CoA + Acyl-carrier protein <=> CoA + Malonyl-[acyl-carrier protein] (R01626, EC 2.3.1.39). Catalysed by [acyl-carrier-protein] S-malonyltransferase: fabD (CW734_11380).
3. From the substrate of step 1: Acetyl-CoA => Acetyl-[acyl-carrier protein]. Reaction R01624. No gene is listed for this step.
4. Acetyl-[acyl-carrier protein] + Malonyl-[acyl-carrier protein] => Acetoacetyl-[acp]. Reaction R04355 (fabF), as in step 1 of module M00083.
Alternative to steps 3-4: Acetyl-CoA + Malonyl-[acyl-carrier protein] => Acetoacetyl-[acp]. Acetyl-CoA + Malonyl-[acyl-carrier protein] <=> Acetoacetyl-[acp] + CoA + CO2 (R10707, EC 2.3.1.180). Catalysed by 3-oxoacyl-[acyl-carrier-protein] synthase III: CW734_12295.

Further reactions
Acyl-[acyl-carrier protein] + Malonyl-[acyl-carrier protein] => 3-Oxoacyl-[acyl-carrier protein]. Acyl-[acyl-carrier protein] + Malonyl-[acyl-carrier protein] <=> 3-Oxoacyl-[acyl-carrier protein] + CO2 + Acyl-carrier protein (R02768, EC 2.3.1.179). Catalysed by 3-oxoacyl-[acyl-carrier-protein] synthase II: fabF.
3-Oxoacyl-[acyl-carrier protein] <=> (3R)-3-Hydroxyacyl-[acyl-carrier protein]. (3R)-3-Hydroxyacyl-[acyl-carrier protein] + NADP+ <=> 3-Oxoacyl-[acyl-carrier protein] + NADPH + H+ (R02767, EC 1.1.1.100). Catalysed by 3-oxoacyl-[acyl-carrier protein] reductase: CW734_16845, CW734_03060, CW734_05550, CW734_11090, CW734_11375, CW734_04400.
(3R)-3-Hydroxyacyl-[acyl-carrier protein] <=> trans-2,3-Dehydroacyl-[acyl-carrier protein]. (3R)-3-Hydroxyacyl-[acyl-carrier protein] <=> trans-2,3-Dehydroacyl-[acyl-carrier protein] + H2O (R10208, EC 4.2.1.59). Catalysed by 3-hydroxyacyl-[acyl-carrier-protein] dehydratase: fabZ.
trans-2,3-Dehydroacyl-[acyl-carrier protein] <=> Acyl-[acyl-carrier protein]. Acyl-[acyl-carrier protein] + NAD+ <=> trans-2,3-Dehydroacyl-[acyl-carrier protein] + NADH + H+ (R01403, EC 1.3.1.9). Catalysed by enoyl-[acyl-carrier protein] reductase I: CW734_12160.
trans-2,3-Dehydroacyl-[acyl-carrier protein] <=> Acyl-[acyl-carrier protein]. Acyl-[acyl-carrier protein] + NADP+ <=> trans-2,3-Dehydroacyl-[acyl-carrier protein] + NADPH + H+ (R01404, EC 1.3.1.10, 1.3.1.104). Catalysed by enoyl-[acyl-carrier protein] reductase I: CW734_12160; enoyl-[acyl-carrier protein] reductase III: CW734_06355.
Hexadecanoyl-[acp] + Malonyl-[acyl-carrier protein] => 3-Oxostearoyl-[acp]. Hexadecanoyl-[acp] + Malonyl-[acyl-carrier protein] <=> 3-Oxostearoyl-[acp] + Acyl-carrier protein + CO2 (R07762, EC 2.3.1.179). Catalysed by 3-oxoacyl-[acyl-carrier-protein] synthase II: fabF.
3-Oxostearoyl-[acp] <=> (3R)-3-Hydroxyoctadecanoyl-[acyl-carrier protein]. 3-Oxostearoyl-[acp] + NADPH + H+ <=> (3R)-3-Hydroxyoctadecanoyl-[acyl-carrier protein] + NADP+ (R07763, EC 1.1.1.100). Catalysed by 3-oxoacyl-[acyl-carrier protein] reductase: CW734_16845, CW734_03060, CW734_05550, CW734_11090, CW734_11375, CW734_04400.
(3R)-3-Hydroxyoctadecanoyl-[acyl-carrier protein] <=> (2E)-Octadecenoyl-[acp]. (3R)-3-Hydroxyoctadecanoyl-[acyl-carrier protein] <=> (2E)-Octadecenoyl-[acp] + H2O (R07764, EC 2.3.1.-, 4.2.1.-). Catalysed by 3-hydroxyacyl-[acyl-carrier-protein] dehydratase: fabZ.
(2E)-Octadecenoyl-[acp] <=> Octadecanoyl-[acyl-carrier protein]. (2E)-Octadecenoyl-[acp] + NADH + H+ <=> Octadecanoyl-[acyl-carrier protein] + NAD+ (R07765, EC 1.3.1.9). Catalysed by enoyl-[acyl-carrier protein] reductase I: CW734_12160.

Other genes on the map
CW734_11370: acyl carrier protein [K02078]

Modules complete in this genome
Fatty acid biosynthesis, elongation (M00083)
